One subsystem of Nostoc-punctiforme (paromita98/RECONSTRUCTION-OF-GENOME-SCALE-METABOLIC-MODEL), a genome-scale metabolic model of Nostoc punctiforme: 36 reactions and 8 genes.

1. Ethanol:NAD+ oxidoreductase, EC 1.1.1.1
   NAD + Ethanol <-> H+ + NADH + Acetaldehyde  (cytosol)
   Genes: NC_010628_1_7714506_7713340
   KEGG R00754; MetaNetX MNXR95725

2. Glycerol:NAD+ oxidoreductase, EC 1.1.1.1
   NAD + Glycerol <-> H+ + NADH + D-Glyceraldehyde  (cytosol)
   Genes: NC_010628_1_2990710_2989949 or NC_010628_1_7714506_7713340
   KEGG R01036; MetaNetX MNXR95709

3. Retinol:NAD+ oxidoreductase, EC 1.1.1.1
   NAD + Retinol <-> H+ + NADH + Retinal  (cytosol)
   Genes: NC_010628_1_7714506_7713340
   KEGG R02124; MetaNetX MNXR103439

4. Propane-1,3-diol:NAD+ 1-oxidoreductase, EC 1.1.1.1
   H+ + NADH + Propanal <-> NAD + Optal  (cytosol)
   Genes: NC_010628_1_7714506_7713340
   KEGG R02377; MetaNetX MNXR95727

5. Phenylethylalcohol:NAD+ oxidoreductase, EC 1.1.1.1
   NAD + 2-phenylethanol <-> H+ + NADH + alpha-Tolualdehyde  (cytosol)
   Genes: NC_010628_1_7714506_7713340
   KEGG R02611; MetaNetX MNXR95722

6. 4-Hydroxyphenylethanol:NAD+ oxidoreductase, EC 1.1.1.1
   NAD + Tyrosol <-> H+ + NADH + 4-Hydroxyphenylacetaldehyde  (cytosol)
   Genes: NC_010628_1_7714506_7713340
   KEGG R04304; MetaNetX MNXR108795

7. rxn03282, EC 1.1.1.1
   NAD + 5beta-Cholestane-3alpha,7alpha,26-triol <-> H+ + NADH + 3alpha,7alpha-Dihydroxy-5beta-cholestan-26-al  (cytosol)
   Genes: NC_010628_1_7714506_7713340
   KEGG R04805; MetaNetX MNXR109129

8. 3,4-Dihydroxyphenylethyleneglycol:NAD+ oxidoreductase, EC 1.1.1.1
   NAD + 3,4-Dihydroxyphenylethyleneglycol <-> H+ + NADH + 3,4-Dihydroxymandelaldehyde  (cytosol)
   Genes: NC_010628_1_7714506_7713340
   KEGG R04880; MetaNetX MNXR94833

9. 3-Methylbutanol:NAD(P) oxidoreductase, EC 1.1.1.1
   NAD + Isoamyl alcohol <-> H+ + NADH + 3-Methylbutanal  (cytosol)
   Genes: NC_010628_1_7714506_7713340
   MetaNetX MNXR95720

10. 1-hydroxymethylnaphthalene:NAD+ oxidoreductase, EC 1.1.1.1
   NAD + 1-Naphthalenemethanol <-> H+ + NADH + 1-Naphthaldehyde  (cytosol)
   Genes: NC_010628_1_7714506_7713340
   KEGG R06917; MetaNetX MNXR110642

11. (2-naphthyl)methanol:NAD+ oxidoreductase, EC 1.1.1.1
   NAD + (2-Naphthyl)methanol <-> H+ + NADH + 2-Naphthaldehyde  (cytosol)
   Genes: NC_010628_1_7714506_7713340
   KEGG R06927; MetaNetX MNXR110652

12. Trichloroethanol:NAD+ oxidoreductase, EC 1.1.1.1
   H+ + NADH + Chloral hydrate -> H2O + NAD + Trichloroethanol  (cytosol)
   Genes: NC_010628_1_7714506_7713340
   KEGG R07105; MetaNetX MNXR110813

13. alcophosphamide:NAD+ oxidoreductase, EC 1.1.1.1
   H+ + NADH + Aldophosphamide <-> NAD + Alcophosphamide  (cytosol)
   Genes: NC_010628_1_7714506_7713340
   KEGG R08281; MetaNetX MNXR111836

14. 2-phenyl-1,3-propanediol monocarbamate:NAD+ oxidoreductase, EC 1.1.1.1
   NAD + 2-Phenyl-1,3-propanediol monocarbamate <-> H+ + NADH + 3-Carbamoyl-2-phenylpropionaldehyde  (cytosol)
   Genes: NC_010628_1_7714506_7713340
   KEGG R08306; MetaNetX MNXR111858

15. 4-hydroxy-5-phenyltetrahydro-1,3-oxazin-2-one:NAD+ oxidoreductase, EC 1.1.1.1
   NAD + 4-Hydroxy-5-phenyltetrahydro-1,3-oxazin-2-one <-> H+ + NADH + 5-Phenyl-1,3-oxazinane-2,4-dione  (cytosol)
   Genes: NC_010628_1_7714506_7713340
   KEGG R08310; MetaNetX MNXR111862

16. trans-3-Chloro-2-propene-1-ol:NAD+ oxidoreductase, EC 1.1.1.1
   NAD + trans-3-Chloro-2-propene-1-ol <-> H+ + NADH + 3-Chloroallyl aldehyde  (cytosol)
   Genes: NC_010628_1_7714506_7713340
   KEGG R05233; MetaNetX MNXR109409

17. cis-3-Chloro-2-propene-1-ol:NAD+ oxidoreductase, EC 1.1.1.1
   NAD + cis-3-Chloro-2-propene-1-ol <-> H+ + NADH + cis-3-Chloroallyl aldehyde  (cytosol)
   Genes: NC_010628_1_7714506_7713340
   KEGG R05234; MetaNetX MNXR109410

18. (R)-2,3-Dihydroxy-3-methylbutanoate:NADP+ oxidoreductase (isomerizing), EC 1.1.1.86, 1.1.1.89
   NADP + (2R)-2,3-dihydroxy-3-methylbutanoate <-> H+ + NADPH + (2S)-2-hydroxy-2-methyl-3-oxobutanoate  (cytosol)
   Genes: NC_010628_1_4558095_4559087

19. (S)-2-Acetolactate pyruvate-lyase (carboxylating), EC 2.2.1.6, 4.1.3.18
   TPP + (2S)-2-hydroxy-2-methyl-3-oxobutanoate <-> Pyruvate + 2-Hydroxyethyl-ThPP  (cytosol)
   Genes: NC_010628_1_2128811_2127060 or NC_010628_1_5748961_5747357

20. pyruvate:pyruvate acetaldehydetransferase (decarboxylating), EC 2.2.1.6, 4.1.3.18
   H+ + 2 Pyruvate -> CO2 + ALCTT  (cytosol)
   Genes: NC_010628_1_2128811_2127060 or NC_010628_1_5748961_5747357
   KEGG R00006; MetaNetX MNXR106335

21. 2-Acetolactate pyruvate-lyase (carboxylating), EC 2.2.1.6, 4.1.3.18
   ALCTT + TPP <-> Pyruvate + 2-Hydroxyethyl-ThPP  (cytosol)
   Genes: NC_010628_1_2128811_2127060 or NC_010628_1_5748961_5747357
   KEGG R03050; MetaNetX MNXR107912

22. pyruvate:thiamin diphosphate acetaldehydetransferase (decarboxylating), EC 2.2.1.6, 4.1.3.18
   H+ + Pyruvate + TPP -> CO2 + 2-Hydroxyethyl-ThPP  (cytosol)
   Genes: NC_010628_1_2128811_2127060 or NC_010628_1_5748961_5747357 or NC_010628_1_2590894_2592600
   KEGG R00014; MetaNetX MNXR102428

23. (S)-2-Aceto-2-hydroxybutanoate pyruvate-lyase (carboxylating), EC 2.2.1.6, 4.1.3.18
   2-Hydroxyethyl-ThPP + 2-Oxobutyrate <-> TPP + 2-Aceto-2-hydroxybutanoate  (cytosol)
   Genes: NC_010628_1_2128811_2127060 or NC_010628_1_5748961_5747357

24. (S)-2-Aceto-2-hydroxybutanoate:NADP+ oxidoreductase (isomerizing), EC 1.1.1.86, 1.1.1.89
   2-Aceto-2-hydroxybutanoate <-> (R)-3-Hydroxy-3-methyl-2-oxopentanoate  (cytosol)
   Genes: NC_010628_1_4558095_4559087

25. (R)-2,3-Dihydroxy-3-methylpentanoate:NADP+ oxidoreductase (isomerizing), EC 1.1.1.86, 1.1.1.89
   NADP + 2,3-Dihydroxy-3-methylvalerate <-> H+ + NADPH + (R)-3-Hydroxy-3-methyl-2-oxopentanoate  (cytosol)
   Genes: NC_010628_1_4558095_4559087

26. ketol-acid reductoisomerase (2-Acetolactate), EC 1.1.1.86, 1.1.1.89
   H+ + NADPH + 2-Aceto-2-hydroxybutanoate <-> NADP + 2,3-Dihydroxy-3-methylvalerate  (cytosol)
   Genes: NC_010628_1_4558095_4559087

27. (R)-2,3-Dihydroxy-3-methylpentanoate hydro-lyase, EC 4.2.1.9
   2,3-Dihydroxy-3-methylvalerate -> H2O + 3MOP  (cytosol)
   Genes: NC_010628_1_4774018_4772348

28. (3S)-3-Methyl-2-oxopentanoate carboxy-lyase, EC 4.1.1.72
   H+ + 3MOP -> CO2 + 2-Methylbutanal  (cytosol)
   Genes: NC_010628_1_2590897_2592552
   KEGG R03894; MetaNetX MNXR94925

29. dihydroxy-acid dehydratase (2,3-dihydroxy-3-methylpentanoate), EC 4.2.1.9
   2,3-Dihydroxy-3-methylvalerate -> H2O + (R)-2-Oxo-3-methylpentanoate  (cytosol)
   Genes: NC_010628_1_4774018_4772348

30. pyruvate:2-oxobutanoate acetaldehydetransferase (decarboxylating), EC 2.2.1.6, 4.1.3.18
   H+ + Pyruvate + 2-Oxobutyrate -> CO2 + 2-Aceto-2-hydroxybutanoate  (cytosol)
   Genes: NC_010628_1_2128811_2127060 or NC_010628_1_5748961_5747357

31. pyruvate:pyruvate acetaldehydetransferase (decarboxylating), EC 2.2.1.6, 4.1.3.18
   H+ + 2 Pyruvate -> CO2 + (2S)-2-hydroxy-2-methyl-3-oxobutanoate  (cytosol)
   Genes: NC_010628_1_2128811_2127060 or NC_010628_1_5748961_5747357

32. (S)-2-Acetolactate methylmutase, EC 1.1.1.86, 1.1.1.89
   (2S)-2-hydroxy-2-methyl-3-oxobutanoate <-> 2-Oxo-3-hydroxyisovalerate  (cytosol)
   Genes: NC_010628_1_4558095_4559087

33. (R)-2,3-Dihydroxy-3-methylbutanoate:NADP+ oxidoreductase (isomerizing), EC 1.1.1.86, 1.1.1.89
   NADP + 2,3-Dihydroxy-isovalerate <-> H+ + NADPH + 2-Oxo-3-hydroxyisovalerate  (cytosol)
   Genes: NC_010628_1_4558095_4559087

34. 2,3-Dihydroxy-3-methylbutanoate:NADP+ oxidoreductase (isomerizing), EC 1.1.1.86, 1.1.1.89
   H+ + ALCTT + NADPH -> NADP + 2,3-Dihydroxy-isovalerate  (cytosol)
   Genes: NC_010628_1_4558095_4559087
   KEGG R03051; MetaNetX MNXR107913

35. 2,3-Dihydroxy-3-methylbutanoate hydro-lyase, EC 4.2.1.9
   2,3-Dihydroxy-isovalerate -> H2O + 3-Methyl-2-oxobutanoate  (cytosol)
   Genes: NC_010628_1_4774018_4772348
   KEGG R01209; MetaNetX MNXR106867

36. (R)-2,3-Dihydroxy-3-methylbutanoate hydro-lyase, EC 4.2.1.9
   (2R)-2,3-dihydroxy-3-methylbutanoate -> H2O + 3-Methyl-2-oxobutanoate  (cytosol)
   Genes: NC_010628_1_4774018_4772348

Genes: NC_010628_1_2128811_2127060, NC_010628_1_5748961_5747357, NC_010628_1_2590894_2592600, NC_010628_1_7714506_7713340, NC_010628_1_2990710_2989949, NC_010628_1_4774018_4772348, NC_010628_1_4558095_4559087, NC_010628_1_2590897_2592552

Subsystem: pyruvate fermentation to isobutanol (engineered)